Amino sugar and nucleotide sugar metabolism in Streptomyces griseus subsp. griseus NBRC 13350
Subsystem of KBase model GCF_000010605.1, a genome-scale metabolic model of Streptomyces griseus subsp. griseus NBRC 13350. It holds 14 reactions and 25 genes.
The model file names no subsystems; reactions are grouped by the subsystem or pathway that their identifiers have in BiGG, VMH, KEGG or MetaCyc, so a group may be only a fragment of its pathway.

1. N-Acetyl-D-glucosamine-6-phosphate amidohydrolase, EC 3.5.1.25
   H2O + N-Acetyl-D-glucosamine 6-phosphate <=> Acetate + D-Glucosamine phosphate  (cytosol)
   Genes: SGR_RS20125

2. D-glucosamine-6-phosphate aminohydrolase (ketol isomerizing), EC 3.5.99.6
   H2O + D-Glucosamine phosphate => NH3 + D-fructose-6-phosphate  (cytosol)
   Genes: SGR_RS11200 or (SGR_RS07740 and SGR_RS01315 and SGR_RS11195)

3. D-Glucosamine 1-phosphate 1,6-phosphomutase, EC 5.4.2.10
   D-Glucosamine1-phosphate <=> D-Glucosamine phosphate  (cytosol)
   Genes: SGR_RS13830

4. N-Acetyl-D-glucosamine 6-phosphate 2-epimerase, EC 5.1.3.9
   N-Acetyl-D-glucosamine 6-phosphate <=> N-Acetylmannosamine 6-phosphate  (cytosol)
   Genes: SGR_RS32150

5. UDP-N-acetylmuramate:NADP+ oxidoreductase, EC 1.1.1.158, 1.3.1.98
   NADP + UDP-MurNAc <=> NADPH + H+ + UDP-N-acetylglucosamine enolpyruvate  (cytosol)
   Genes: SGR_RS14240

6. Phosphoenolpyruvate:UDP-N-acetyl-D-glucosamine 1-carboxyvinyl-transferase, EC 2.5.1.7
   UDP-N-acetylglucosamine + Phosphoenolpyruvate <=> Phosphate + UDP-N-acetylglucosamine enolpyruvate  (cytosol)
   Genes: SGR_RS22800 and SGR_RS07385

7. chitobiose N-acetylglucosaminohydrolase, EC 3.2.1.52
   H2O + Chitobiose => 2 N-Acetyl-D-glucosamine  (cytosol)
   Genes: SGR_RS22830 and SGR_RS11205 and SGR_RS23875

8. Acetyl-CoA:D-glucosamine-1-phosphate N-acetyltransferase, EC 2.3.1.157
   Acetyl-CoA + D-Glucosamine1-phosphate => CoA + H+ + N-Acetyl-D-glucosamine1-phosphate  (cytosol)
   Genes: SGR_RS22345 and SGR_RS21780

9. UTP:N-acetyl-alpha-D-glucosamine-1-phosphate uridylyltransferase, EC 2.7.7.23
   UTP + N-Acetyl-D-glucosamine1-phosphate <=> PPi + UDP-N-acetylglucosamine  (cytosol)
   Genes: SGR_RS22345 and SGR_RS21780

10. UDP-N-acetyl-D-glucosamine 2-epimerase, EC 3.2.1.183, 5.1.3.14
   H2O + UDP-N-acetylglucosamine => UDP + N-Acetyl-D-mannosamine  (cytosol)
   Genes: SGR_RS24655 and SGR_RS01880

11. phosphoenolpyruvate:N-acetyl-D-mannosamine C-(1-carboxyvinyl)transferase (phosphate-hydrolysing, 2-carboxy-2-oxoethyl-forming), EC 2.5.1.56, 4.1.3.19
   H2O + Phosphoenolpyruvate + N-Acetyl-D-mannosamine => Phosphate + Neu5Ac  (cytosol)
   Genes: SGR_RS13110

12. CTP:N-acetylneuraminate cytidylyltransferase, EC 2.7.7.43
   CTP + Neu5Ac => PPi + H+ + CMP-N-acetylneuraminate  (cytosol)
   Genes: SGR_RS13115

13. UDP-N-acetyl-D-glucosamine 4-epimerase, EC 5.1.3.2, 5.1.3.7
   UDP-N-acetylglucosamine <=> UDP-N-acetyl-D-galactosamine  (cytosol)
   Genes: SGR_RS24640 and SGR_RS04720 and SGR_RS07260 and SGR_RS21710 and SGR_RS11260 and SGR_RS28010

14. UDP-N-acetyl-D-glucosamine 2-epimerase, EC 5.1.3.14
   UDP-N-acetylglucosamine <=> UDP-N-acetyl-D-mannosamine  (cytosol)
   Genes: SGR_RS24655 and SGR_RS01880

Genes: SGR_RS13115, SGR_RS24655, SGR_RS01880, SGR_RS24640, SGR_RS04720, SGR_RS07260, SGR_RS21710, SGR_RS11260, SGR_RS28010, SGR_RS20125, SGR_RS13110, SGR_RS11200, SGR_RS07740, SGR_RS01315, SGR_RS11195, SGR_RS32150, SGR_RS14240, SGR_RS22800, SGR_RS07385, SGR_RS22830, SGR_RS11205, SGR_RS23875, SGR_RS22345, SGR_RS21780, SGR_RS13830